One subsystem of 82541.19 (emmamglass/ProbioticsAndWomensHealth), a genome-scale metabolic model of Cupriavidus gilardii: 3 reactions and 4 genes.
The model file names no subsystems; reactions are grouped by the subsystem or pathway that their identifiers have in BiGG, VMH, KEGG or MetaCyc, so a group may be only a fragment of its pathway.
Identifiers like svc:STVA_27230 are KEGG genes, often of other species, which seem to stand in for this genome's matching genes.

1. acetyl-CoA:demethylphosphinothricin N-acetyltransferase, EC 2.3.1.-, 2.3.1.183
   Demethylphosphinothricin + Acetyl-CoA <=> N-Adpt + CoA + H+  (cytosol)
   Genes: svc:STVA_27230 or ag:CAA35093

2. Phosphonoacetate phosphonohydrolase, EC 3.11.1.2
   Fosfonet + H2O => Phosphate + Acetate + H+  (cytosol)
   Genes: cgd:CR3_4144

3. (2-Aminoethyl)phosphonate:pyruvate aminotransferase, EC 2.6.1.37
   Ciliatine + Pyruvate <=> Phosphonoacetaldehyde + L-Alanine  (cytosol)
   Genes: cgd:CR3_4149

Subsystem: Phosphonate and phosphinate metabolism